# Fatty acid metabolism - Klebsiella variicola DSM 15968
KEGG pathway kvq01212
Organism: Klebsiella variicola DSM 15968 (Prokaryotes > Bacteria > Enterobacteria > Klebsiella)
Projected from a reference pathway through KEGG orthologs, so not all of it need apply to this organism.
Class: Pathway map

Fatty acid biosynthesis, elongation (module M00083, complete in this genome):
(1) Acetyl-[acyl-carrier protein] + Malonyl-[acyl-carrier protein] => Acetoacetyl-[acp]. Acetyl-[acyl-carrier protein] + Malonyl-[acyl-carrier protein] <=> Acetoacetyl-[acp] + CO2 + Acyl-carrier protein (R04355, EC 2.3.1.179, 2.3.1.41). Catalysed by 3-oxoacyl-[acyl-carrier-protein] synthase I: SP68_07640; 3-oxoacyl-[acyl-carrier-protein] synthase II: SP68_02390, SP68_24005.
(2) Acetoacetyl-[acp] => (3R)-3-Hydroxybutanoyl-[acyl-carrier protein]. (3R)-3-Hydroxybutanoyl-[acyl-carrier protein] + NADP+ <=> Acetoacetyl-[acp] + NADPH + H+ (R04533, EC 1.1.1.100). Catalysed by 3-oxoacyl-[acyl-carrier protein] reductase: SP68_03725, SP68_04100, SP68_05995, SP68_06000, SP68_21645, fabG (SP68_23995), SP68_24835.
(3) (3R)-3-Hydroxybutanoyl-[acyl-carrier protein] => But-2-enoyl-[acyl-carrier protein]. (3R)-3-Hydroxybutanoyl-[acyl-carrier protein] <=> But-2-enoyl-[acyl-carrier protein] + H2O (R04428, EC 4.2.1.59). Catalysed by 3-hydroxyacyl-[acyl-carrier protein] dehydratase / trans-2-decenoyl-[acyl-carrier protein] isomerase: SP68_23430; 3-hydroxyacyl-[acyl-carrier-protein] dehydratase: SP68_19435.
(4) But-2-enoyl-[acyl-carrier protein] => Butyryl-[acp]. Butyryl-[acp] + NAD+ <=> But-2-enoyl-[acyl-carrier protein] + NADH + H+ (R04429, EC 1.3.1.9). Catalysed by enoyl-[acyl-carrier protein] reductase I: SP68_25450. Alternatively: Butyryl-[acp] + NADP+ <=> But-2-enoyl-[acyl-carrier protein] + NADPH + H+ (R04430, EC 1.3.1.10). Catalysed by enoyl-[acyl-carrier protein] reductase I: SP68_25450.
(5) Butyryl-[acp] + Malonyl-[acyl-carrier protein] => 3-Oxohexanoyl-[acp]. Butyryl-[acp] + Malonyl-[acyl-carrier protein] <=> 3-Oxohexanoyl-[acp] + CO2 + Acyl-carrier protein (R04952, EC 2.3.1.179, 2.3.1.41). Catalysed by 3-oxoacyl-[acyl-carrier-protein] synthase I: SP68_07640; 3-oxoacyl-[acyl-carrier-protein] synthase II: SP68_02390, SP68_24005.
(6) 3-Oxohexanoyl-[acp] => (3R)-3-Hydroxyhexanoyl-[acyl-carrier protein]. (3R)-3-Hydroxyhexanoyl-[acyl-carrier protein] + NADP+ <=> 3-Oxohexanoyl-[acp] + NADPH + H+ (R04953, EC 1.1.1.100). Catalysed by 3-oxoacyl-[acyl-carrier protein] reductase: SP68_03725, SP68_04100, SP68_05995, SP68_06000, SP68_21645, fabG, SP68_24835.
(7) (3R)-3-Hydroxyhexanoyl-[acyl-carrier protein] => trans-Hex-2-enoyl-[acp]. (3R)-3-Hydroxyhexanoyl-[acyl-carrier protein] <=> trans-Hex-2-enoyl-[acp] + H2O (R04954, EC 4.2.1.59). Catalysed by 3-hydroxyacyl-[acyl-carrier protein] dehydratase / trans-2-decenoyl-[acyl-carrier protein] isomerase: SP68_23430; 3-hydroxyacyl-[acyl-carrier-protein] dehydratase: SP68_19435.
(8) trans-Hex-2-enoyl-[acp] => Hexanoyl-[acp]. Hexanoyl-[acp] + NAD+ <=> trans-Hex-2-enoyl-[acp] + NADH + H+ (R04955, EC 1.3.1.9). Catalysed by enoyl-[acyl-carrier protein] reductase I: SP68_25450. Alternatively: Hexanoyl-[acp] + NADP+ <=> trans-Hex-2-enoyl-[acp] + NADPH + H+ (R04956, EC 1.3.1.10). Catalysed by enoyl-[acyl-carrier protein] reductase I: SP68_25450.
(9) Hexanoyl-[acp] + Malonyl-[acyl-carrier protein] => 3-Oxooctanoyl-[acp]. Hexanoyl-[acp] + Malonyl-[acyl-carrier protein] <=> 3-Oxooctanoyl-[acp] + CO2 + Acyl-carrier protein (R04957, EC 2.3.1.179, 2.3.1.41). Catalysed by 3-oxoacyl-[acyl-carrier-protein] synthase I: SP68_07640; 3-oxoacyl-[acyl-carrier-protein] synthase II: SP68_02390, SP68_24005.
(10) 3-Oxooctanoyl-[acp] => (3R)-3-Hydroxyoctanoyl-[acyl-carrier protein]. (3R)-3-Hydroxyoctanoyl-[acyl-carrier protein] + NADP+ <=> 3-Oxooctanoyl-[acp] + NADPH + H+ (R04536, EC 1.1.1.100). Catalysed by 3-oxoacyl-[acyl-carrier protein] reductase: SP68_03725, SP68_04100, SP68_05995, SP68_06000, SP68_21645, fabG, SP68_24835.
(11) (3R)-3-Hydroxyoctanoyl-[acyl-carrier protein] => trans-Oct-2-enoyl-[acp]. (3R)-3-Hydroxyoctanoyl-[acyl-carrier protein] <=> trans-Oct-2-enoyl-[acp] + H2O (R04537, EC 4.2.1.59). Catalysed by 3-hydroxyacyl-[acyl-carrier protein] dehydratase / trans-2-decenoyl-[acyl-carrier protein] isomerase: SP68_23430; 3-hydroxyacyl-[acyl-carrier-protein] dehydratase: SP68_19435.
(12) trans-Oct-2-enoyl-[acp] => Octanoyl-[acp]. Octanoyl-[acp] + NAD+ <=> trans-Oct-2-enoyl-[acp] + NADH + H+ (R04958, EC 1.3.1.9). Catalysed by enoyl-[acyl-carrier protein] reductase I: SP68_25450. Alternatively: Octanoyl-[acp] + NADP+ <=> trans-Oct-2-enoyl-[acp] + NADPH + H+ (R04959, EC 1.3.1.10). Catalysed by enoyl-[acyl-carrier protein] reductase I: SP68_25450.
(13) Octanoyl-[acp] + Malonyl-[acyl-carrier protein] => 3-Oxodecanoyl-[acp]. Octanoyl-[acp] + Malonyl-[acyl-carrier protein] <=> 3-Oxodecanoyl-[acp] + CO2 + Acyl-carrier protein (R04960, EC 2.3.1.179, 2.3.1.41). Catalysed by 3-oxoacyl-[acyl-carrier-protein] synthase I: SP68_07640; 3-oxoacyl-[acyl-carrier-protein] synthase II: SP68_02390, SP68_24005.
(14) 3-Oxodecanoyl-[acp] => (3R)-3-Hydroxydecanoyl-[acyl-carrier protein]. (3R)-3-Hydroxydecanoyl-[acyl-carrier protein] + NADP+ <=> 3-Oxodecanoyl-[acp] + NADPH (R04534, EC 1.1.1.100). Catalysed by 3-oxoacyl-[acyl-carrier protein] reductase: SP68_03725, SP68_04100, SP68_05995, SP68_06000, SP68_21645, fabG, SP68_24835.
(15) (3R)-3-Hydroxydecanoyl-[acyl-carrier protein] => trans-Dec-2-enoyl-[acp]. (3R)-3-Hydroxydecanoyl-[acyl-carrier protein] <=> trans-Dec-2-enoyl-[acp] + H2O (R04535, EC 4.2.1.59). Catalysed by 3-hydroxyacyl-[acyl-carrier protein] dehydratase / trans-2-decenoyl-[acyl-carrier protein] isomerase: SP68_23430; 3-hydroxyacyl-[acyl-carrier-protein] dehydratase: SP68_19435.
(16) trans-Dec-2-enoyl-[acp] => Decanoyl-[acp]. Decanoyl-[acp] + NAD+ <=> trans-Dec-2-enoyl-[acp] + NADH + H+ (R04961, EC 1.3.1.9). Catalysed by enoyl-[acyl-carrier protein] reductase I: SP68_25450. Alternatively: Decanoyl-[acp] + NADP+ <=> trans-Dec-2-enoyl-[acp] + NADPH + H+ (R04962, EC 1.3.1.10). Catalysed by enoyl-[acyl-carrier protein] reductase I: SP68_25450.
(17) Decanoyl-[acp] + Malonyl-[acyl-carrier protein] => 3-Oxododecanoyl-[acp]. Decanoyl-[acp] + Malonyl-[acyl-carrier protein] <=> 3-Oxododecanoyl-[acp] + CO2 + Acyl-carrier protein (R04963, EC 2.3.1.179, 2.3.1.41). Catalysed by 3-oxoacyl-[acyl-carrier-protein] synthase I: SP68_07640; 3-oxoacyl-[acyl-carrier-protein] synthase II: SP68_02390, SP68_24005.
(18) 3-Oxododecanoyl-[acp] => (3R)-3-Hydroxydodecanoyl-[acyl-carrier protein]. (3R)-3-Hydroxydodecanoyl-[acyl-carrier protein] + NADP+ <=> 3-Oxododecanoyl-[acp] + NADPH + H+ (R04964, EC 1.1.1.100). Catalysed by 3-oxoacyl-[acyl-carrier protein] reductase: SP68_03725, SP68_04100, SP68_05995, SP68_06000, SP68_21645, fabG, SP68_24835.
(19) (3R)-3-Hydroxydodecanoyl-[acyl-carrier protein] => trans-Dodec-2-enoyl-[acp]. (3R)-3-Hydroxydodecanoyl-[acyl-carrier protein] <=> trans-Dodec-2-enoyl-[acp] + H2O (R04965, EC 4.2.1.59). Catalysed by 3-hydroxyacyl-[acyl-carrier protein] dehydratase / trans-2-decenoyl-[acyl-carrier protein] isomerase: SP68_23430; 3-hydroxyacyl-[acyl-carrier-protein] dehydratase: SP68_19435.
(20) trans-Dodec-2-enoyl-[acp] => Dodecanoyl-[acyl-carrier protein]. Dodecanoyl-[acyl-carrier protein] + NAD+ <=> trans-Dodec-2-enoyl-[acp] + NADH + H+ (R04724, EC 1.3.1.9). Catalysed by enoyl-[acyl-carrier protein] reductase I: SP68_25450. Alternatively: Dodecanoyl-[acyl-carrier protein] + NADP+ <=> trans-Dodec-2-enoyl-[acp] + NADPH + H+ (R04725, EC 1.3.1.10). Catalysed by enoyl-[acyl-carrier protein] reductase I: SP68_25450.
(21) Dodecanoyl-[acyl-carrier protein] + Malonyl-[acyl-carrier protein] => 3-Oxotetradecanoyl-[acp]. Dodecanoyl-[acyl-carrier protein] + Malonyl-[acyl-carrier protein] <=> 3-Oxotetradecanoyl-[acp] + CO2 + Acyl-carrier protein (R04726, EC 2.3.1.179, 2.3.1.41). Catalysed by 3-oxoacyl-[acyl-carrier-protein] synthase I: SP68_07640; 3-oxoacyl-[acyl-carrier-protein] synthase II: SP68_02390, SP68_24005.
(22) 3-Oxotetradecanoyl-[acp] => (3R)-3-Hydroxytetradecanoyl-[acyl-carrier protein]. (3R)-3-Hydroxytetradecanoyl-[acyl-carrier protein] + NADP+ <=> 3-Oxotetradecanoyl-[acp] + NADPH + H+ (R04566, EC 1.1.1.100). Catalysed by 3-oxoacyl-[acyl-carrier protein] reductase: SP68_03725, SP68_04100, SP68_05995, SP68_06000, SP68_21645, fabG, SP68_24835.
(23) (3R)-3-Hydroxytetradecanoyl-[acyl-carrier protein] => trans-Tetradec-2-enoyl-[acp]. (3R)-3-Hydroxytetradecanoyl-[acyl-carrier protein] <=> trans-Tetradec-2-enoyl-[acp] + H2O (R04568, EC 4.2.1.59). Catalysed by 3-hydroxyacyl-[acyl-carrier protein] dehydratase / trans-2-decenoyl-[acyl-carrier protein] isomerase: SP68_23430; 3-hydroxyacyl-[acyl-carrier-protein] dehydratase: SP68_19435.
(24) trans-Tetradec-2-enoyl-[acp] => Tetradecanoyl-[acp]. Tetradecanoyl-[acp] + NAD+ <=> trans-Tetradec-2-enoyl-[acp] + NADH + H+ (R04966, EC 1.3.1.9). Catalysed by enoyl-[acyl-carrier protein] reductase I: SP68_25450. Alternatively: Tetradecanoyl-[acp] + NADP+ <=> trans-Tetradec-2-enoyl-[acp] + NADPH + H+ (R04967, EC 1.3.1.10). Catalysed by enoyl-[acyl-carrier protein] reductase I: SP68_25450.
(25) Tetradecanoyl-[acp] + Malonyl-[acyl-carrier protein] => 3-Oxohexadecanoyl-[acp]. Tetradecanoyl-[acp] + Malonyl-[acyl-carrier protein] <=> 3-Oxohexadecanoyl-[acp] + CO2 + Acyl-carrier protein (R04968, EC 2.3.1.179, 2.3.1.41). Catalysed by 3-oxoacyl-[acyl-carrier-protein] synthase I: SP68_07640; 3-oxoacyl-[acyl-carrier-protein] synthase II: SP68_02390, SP68_24005.
(26) 3-Oxohexadecanoyl-[acp] => (3R)-3-Hydroxypalmitoyl-[acyl-carrier protein]. (3R)-3-Hydroxypalmitoyl-[acyl-carrier protein] + NADP+ <=> 3-Oxohexadecanoyl-[acp] + NADPH + H+ (R04543, EC 1.1.1.100). Catalysed by 3-oxoacyl-[acyl-carrier protein] reductase: SP68_03725, SP68_04100, SP68_05995, SP68_06000, SP68_21645, fabG, SP68_24835.
(27) (3R)-3-Hydroxypalmitoyl-[acyl-carrier protein] => trans-Hexadec-2-enoyl-[acp]. (3R)-3-Hydroxypalmitoyl-[acyl-carrier protein] <=> trans-Hexadec-2-enoyl-[acp] + H2O (R04544, EC 4.2.1.59). Catalysed by 3-hydroxyacyl-[acyl-carrier protein] dehydratase / trans-2-decenoyl-[acyl-carrier protein] isomerase: SP68_23430; 3-hydroxyacyl-[acyl-carrier-protein] dehydratase: SP68_19435.
(28) trans-Hexadec-2-enoyl-[acp] => Hexadecanoyl-[acp]. Hexadecanoyl-[acp] + NAD+ <=> trans-Hexadec-2-enoyl-[acp] + NADH + H+ (R04969, EC 1.3.1.9). Catalysed by enoyl-[acyl-carrier protein] reductase I: SP68_25450. Alternatively: Hexadecanoyl-[acp] + NADP+ <=> trans-Hexadec-2-enoyl-[acp] + NADPH + H+ (R04970, EC 1.3.1.10). Catalysed by enoyl-[acyl-carrier protein] reductase I: SP68_25450.

beta-Oxidation (module M00087, complete in this genome):
(1) Palmitoyl-CoA => trans-Hexadec-2-enoyl-CoA. Palmitoyl-CoA + FAD <=> trans-Hexadec-2-enoyl-CoA + FADH2 (R01279, EC 1.3.99.-). Catalysed by acyl-CoA dehydrogenase: fadE (SP68_19650).
(2) trans-Hexadec-2-enoyl-CoA <=> (S)-3-Hydroxyhexadecanoyl-CoA. (S)-3-Hydroxyhexadecanoyl-CoA <=> trans-Hexadec-2-enoyl-CoA + H2O (R04738, EC 4.2.1.17). Catalysed by enoyl-CoA hydratase: SP68_00735; 3-hydroxyacyl-CoA dehydrogenase / enoyl-CoA hydratase / 3-hydroxybutyryl-CoA epimerase: SP68_07690; 3-hydroxyacyl-CoA dehydrogenase / enoyl-CoA hydratase / 3-hydroxybutyryl-CoA epimerase / enoyl-CoA isomerase: SP68_15825.
(3) (S)-3-Hydroxyhexadecanoyl-CoA <=> 3-Oxopalmitoyl-CoA. (S)-3-Hydroxyhexadecanoyl-CoA + NAD+ <=> 3-Oxopalmitoyl-CoA + NADH + H+ (R04737, EC 1.1.1.35). Catalysed by 3-hydroxyacyl-CoA dehydrogenase / enoyl-CoA hydratase / 3-hydroxybutyryl-CoA epimerase: SP68_07690; 3-hydroxyacyl-CoA dehydrogenase / enoyl-CoA hydratase / 3-hydroxybutyryl-CoA epimerase / enoyl-CoA isomerase: SP68_15825.
(4) 3-Oxopalmitoyl-CoA <=> Tetradecanoyl-CoA + Acetyl-CoA. Tetradecanoyl-CoA + Acetyl-CoA <=> CoA + 3-Oxopalmitoyl-CoA (R03991, EC 2.3.1.16). Catalysed by acetyl-CoA acyltransferase: fadI (SP68_07695), fadA (SP68_15820).
(5) Tetradecanoyl-CoA => trans-Tetradec-2-enoyl-CoA. Tetradecanoyl-CoA + FAD <=> trans-Tetradec-2-enoyl-CoA + FADH2 (R03990, EC 1.3.99.-). Catalysed by acyl-CoA dehydrogenase: fadE.
(6) trans-Tetradec-2-enoyl-CoA <=> (S)-3-Hydroxytetradecanoyl-CoA. (S)-3-Hydroxytetradecanoyl-CoA <=> trans-Tetradec-2-enoyl-CoA + H2O (R04740, EC 4.2.1.17). Catalysed by enoyl-CoA hydratase: SP68_00735; 3-hydroxyacyl-CoA dehydrogenase / enoyl-CoA hydratase / 3-hydroxybutyryl-CoA epimerase: SP68_07690; 3-hydroxyacyl-CoA dehydrogenase / enoyl-CoA hydratase / 3-hydroxybutyryl-CoA epimerase / enoyl-CoA isomerase: SP68_15825.
(7) (S)-3-Hydroxytetradecanoyl-CoA <=> 3-Oxotetradecanoyl-CoA. (S)-3-Hydroxytetradecanoyl-CoA + NAD+ <=> 3-Oxotetradecanoyl-CoA + NADH (R04739, EC 1.1.1.35). Catalysed by 3-hydroxyacyl-CoA dehydrogenase / enoyl-CoA hydratase / 3-hydroxybutyryl-CoA epimerase: SP68_07690; 3-hydroxyacyl-CoA dehydrogenase / enoyl-CoA hydratase / 3-hydroxybutyryl-CoA epimerase / enoyl-CoA isomerase: SP68_15825.
(8) 3-Oxotetradecanoyl-CoA <=> Lauroyl-CoA + Acetyl-CoA. Lauroyl-CoA + Acetyl-CoA <=> CoA + 3-Oxotetradecanoyl-CoA (R03858, EC 2.3.1.16). Catalysed by acetyl-CoA acyltransferase: fadI, fadA.
(9) Lauroyl-CoA => 2-trans-Dodecenoyl-CoA. Lauroyl-CoA + FAD <=> 2-trans-Dodecenoyl-CoA + FADH2 (R03857, EC 1.3.99.-). Catalysed by acyl-CoA dehydrogenase: fadE.
(10) 2-trans-Dodecenoyl-CoA <=> (S)-3-Hydroxydodecanoyl-CoA. (S)-3-Hydroxydodecanoyl-CoA <=> 2-trans-Dodecenoyl-CoA + H2O (R04170, EC 4.2.1.17). Catalysed by enoyl-CoA hydratase: SP68_00735; 3-hydroxyacyl-CoA dehydrogenase / enoyl-CoA hydratase / 3-hydroxybutyryl-CoA epimerase: SP68_07690; 3-hydroxyacyl-CoA dehydrogenase / enoyl-CoA hydratase / 3-hydroxybutyryl-CoA epimerase / enoyl-CoA isomerase: SP68_15825.
(11) (S)-3-Hydroxydodecanoyl-CoA <=> 3-Oxododecanoyl-CoA. (S)-3-Hydroxydodecanoyl-CoA + NAD+ <=> 3-Oxododecanoyl-CoA + NADH + H+ (R04741, EC 1.1.1.35). Catalysed by 3-hydroxyacyl-CoA dehydrogenase / enoyl-CoA hydratase / 3-hydroxybutyryl-CoA epimerase: SP68_07690; 3-hydroxyacyl-CoA dehydrogenase / enoyl-CoA hydratase / 3-hydroxybutyryl-CoA epimerase / enoyl-CoA isomerase: SP68_15825.
(12) 3-Oxododecanoyl-CoA <=> Decanoyl-CoA + Acetyl-CoA. Decanoyl-CoA + Acetyl-CoA <=> CoA + 3-Oxododecanoyl-CoA (R04742, EC 2.3.1.16). Catalysed by acetyl-CoA acyltransferase: fadI, fadA.
(13) Decanoyl-CoA => trans-Dec-2-enoyl-CoA. Decanoyl-CoA + FAD <=> trans-Dec-2-enoyl-CoA + FADH2 (R04754, EC 1.3.99.-). Catalysed by acyl-CoA dehydrogenase: fadE.
(14) trans-Dec-2-enoyl-CoA <=> (S)-Hydroxydecanoyl-CoA. (S)-Hydroxydecanoyl-CoA <=> trans-Dec-2-enoyl-CoA + H2O (R04744, EC 4.2.1.17). Catalysed by enoyl-CoA hydratase: SP68_00735; 3-hydroxyacyl-CoA dehydrogenase / enoyl-CoA hydratase / 3-hydroxybutyryl-CoA epimerase: SP68_07690; 3-hydroxyacyl-CoA dehydrogenase / enoyl-CoA hydratase / 3-hydroxybutyryl-CoA epimerase / enoyl-CoA isomerase: SP68_15825.
(15) (S)-Hydroxydecanoyl-CoA <=> 3-Oxodecanoyl-CoA. Reaction R04743. No gene is listed for this step.
(16) 3-Oxodecanoyl-CoA <=> Octanoyl-CoA + Acetyl-CoA. Octanoyl-CoA + Acetyl-CoA <=> CoA + 3-Oxodecanoyl-CoA (R03778, EC 2.3.1.16). Catalysed by acetyl-CoA acyltransferase: fadI, fadA.
(17) Octanoyl-CoA => trans-Oct-2-enoyl-CoA. Octanoyl-CoA + FAD <=> trans-Oct-2-enoyl-CoA + FADH2 (R03777, EC 1.3.99.-). Catalysed by acyl-CoA dehydrogenase: fadE.
(18) trans-Oct-2-enoyl-CoA <=> (S)-3-Hydroxyoctanoyl-CoA. (S)-3-Hydroxyoctanoyl-CoA <=> trans-Oct-2-enoyl-CoA + H2O (R04746, EC 4.2.1.17). Catalysed by enoyl-CoA hydratase: SP68_00735; 3-hydroxyacyl-CoA dehydrogenase / enoyl-CoA hydratase / 3-hydroxybutyryl-CoA epimerase: SP68_07690; 3-hydroxyacyl-CoA dehydrogenase / enoyl-CoA hydratase / 3-hydroxybutyryl-CoA epimerase / enoyl-CoA isomerase: SP68_15825.
(19) (S)-3-Hydroxyoctanoyl-CoA <=> 3-Oxooctanoyl-CoA. (S)-3-Hydroxyoctanoyl-CoA + NAD+ <=> 3-Oxooctanoyl-CoA + NADH + H+ (R04745, EC 1.1.1.35). Catalysed by 3-hydroxyacyl-CoA dehydrogenase / enoyl-CoA hydratase / 3-hydroxybutyryl-CoA epimerase: SP68_07690; 3-hydroxyacyl-CoA dehydrogenase / enoyl-CoA hydratase / 3-hydroxybutyryl-CoA epimerase / enoyl-CoA isomerase: SP68_15825.
(20) 3-Oxooctanoyl-CoA <=> Hexanoyl-CoA + Acetyl-CoA. Hexanoyl-CoA + Acetyl-CoA <=> CoA + 3-Oxooctanoyl-CoA (R04747, EC 2.3.1.16). Catalysed by acetyl-CoA acyltransferase: fadI, fadA.
(21) Hexanoyl-CoA => trans-Hex-2-enoyl-CoA. Hexanoyl-CoA + FAD <=> trans-Hex-2-enoyl-CoA + FADH2 (R04751, EC 1.3.99.-). Catalysed by acyl-CoA dehydrogenase: fadE.
(22) trans-Hex-2-enoyl-CoA <=> (S)-Hydroxyhexanoyl-CoA. (S)-Hydroxyhexanoyl-CoA <=> trans-Hex-2-enoyl-CoA + H2O (R04749, EC 4.2.1.17). Catalysed by enoyl-CoA hydratase: SP68_00735; 3-hydroxyacyl-CoA dehydrogenase / enoyl-CoA hydratase / 3-hydroxybutyryl-CoA epimerase: SP68_07690; 3-hydroxyacyl-CoA dehydrogenase / enoyl-CoA hydratase / 3-hydroxybutyryl-CoA epimerase / enoyl-CoA isomerase: SP68_15825.
(23) (S)-Hydroxyhexanoyl-CoA <=> 3-Oxohexanoyl-CoA. (S)-Hydroxyhexanoyl-CoA + NAD+ <=> 3-Oxohexanoyl-CoA + NADH + H+ (R04748, EC 1.1.1.35). Catalysed by 3-hydroxyacyl-CoA dehydrogenase / enoyl-CoA hydratase / 3-hydroxybutyryl-CoA epimerase: SP68_07690; 3-hydroxyacyl-CoA dehydrogenase / enoyl-CoA hydratase / 3-hydroxybutyryl-CoA epimerase / enoyl-CoA isomerase: SP68_15825.
(24) 3-Oxohexanoyl-CoA <=> Butanoyl-CoA + Acetyl-CoA. Acetyl-CoA + Butanoyl-CoA <=> CoA + 3-Oxohexanoyl-CoA (R01177, EC 2.3.1.16, 2.3.1.9). Catalysed by acetyl-CoA C-acetyltransferase: SP68_00850, SP68_03875, SP68_10470; acetyl-CoA acyltransferase: fadI, fadA.
(25) Butanoyl-CoA <=> Crotonoyl-CoA. Butanoyl-CoA + FAD <=> FADH2 + Crotonoyl-CoA (R01175, EC 1.3.99.-). Catalysed by acyl-CoA dehydrogenase: fadE.
(26) Crotonoyl-CoA <=> (S)-3-Hydroxybutanoyl-CoA. (S)-3-Hydroxybutanoyl-CoA <=> Crotonoyl-CoA + H2O (R03026, EC 4.2.1.17). Catalysed by enoyl-CoA hydratase: SP68_00735; 3-hydroxyacyl-CoA dehydrogenase / enoyl-CoA hydratase / 3-hydroxybutyryl-CoA epimerase: SP68_07690; 3-hydroxyacyl-CoA dehydrogenase / enoyl-CoA hydratase / 3-hydroxybutyryl-CoA epimerase / enoyl-CoA isomerase: SP68_15825.
(27) (S)-3-Hydroxybutanoyl-CoA <=> Acetoacetyl-CoA. (S)-3-Hydroxybutanoyl-CoA + NAD+ <=> Acetoacetyl-CoA + NADH + H+ (R01975, EC 1.1.1.35). Catalysed by 3-hydroxyacyl-CoA dehydrogenase / enoyl-CoA hydratase / 3-hydroxybutyryl-CoA epimerase: SP68_07690; 3-hydroxyacyl-CoA dehydrogenase / enoyl-CoA hydratase / 3-hydroxybutyryl-CoA epimerase / enoyl-CoA isomerase: SP68_15825.
(28) Acetoacetyl-CoA <=> Acetyl-CoA. 2 Acetyl-CoA <=> CoA + Acetoacetyl-CoA (R00238, EC 2.3.1.16, 2.3.1.9). Catalysed by acetyl-CoA C-acetyltransferase: SP68_00850, SP68_03875, SP68_10470; acetyl-CoA acyltransferase: fadI, fadA.

Fatty acid biosynthesis, initiation (module M00082, complete in this genome):
(1) Acetyl-CoA => Malonyl-CoA. ATP + Acetyl-CoA + HCO3- <=> ADP + Orthophosphate + Malonyl-CoA (R00742, EC 6.4.1.2). Catalysed by acetyl-CoA carboxylase, biotin carboxylase subunit: SP68_12485; acetyl-CoA carboxylase carboxyl transferase subunit alpha: SP68_19460; acetyl-CoA carboxylase carboxyl transferase subunit beta: SP68_07580; acetyl-CoA carboxylase biotin carboxyl carrier protein: SP68_12480.
(2) Malonyl-CoA => Malonyl-[acyl-carrier protein]. Malonyl-CoA + Acyl-carrier protein <=> CoA + Malonyl-[acyl-carrier protein] (R01626, EC 2.3.1.39). Catalysed by [acyl-carrier-protein] S-malonyltransferase: SP68_23990.
(3) From the substrate of step 1: Acetyl-CoA => Acetyl-[acyl-carrier protein]. Reaction R01624. No gene is listed for this step.
(4) Acetyl-[acyl-carrier protein] + Malonyl-[acyl-carrier protein] => Acetoacetyl-[acp]. Reaction R04355 (SP68_07640, SP68_02390, SP68_24005), as in step 1 of module M00083.
* Alternative to steps 3-4: Acetyl-CoA + Malonyl-[acyl-carrier protein] => Acetoacetyl-[acp]. Acetyl-CoA + Malonyl-[acyl-carrier protein] <=> Acetoacetyl-[acp] + CoA + CO2 (R10707, EC 2.3.1.180). Catalysed by 3-oxoacyl-[acyl-carrier-protein] synthase III: SP68_23985.

Further reactions:
* Hexadecanoic acid => Palmitoyl-CoA. ATP + Hexadecanoic acid + CoA <=> AMP + Palmitoyl-CoA + Diphosphate (R01280, EC 6.2.1.3). Catalysed by long-chain-fatty-acid---CoA ligase: SP68_05300.
* Hexadecanoyl-[acp] => 3-Oxostearoyl-[acp]. Hexadecanoyl-[acp] + Malonyl-[acyl-carrier protein] <=> 3-Oxostearoyl-[acp] + Acyl-carrier protein + CO2 (R07762, EC 2.3.1.179, 2.3.1.41). Catalysed by 3-oxoacyl-[acyl-carrier-protein] synthase I: SP68_07640; 3-oxoacyl-[acyl-carrier-protein] synthase II: SP68_02390, SP68_24005.
* 3-Oxostearoyl-[acp] => (3R)-3-Hydroxyoctadecanoyl-[acyl-carrier protein]. 3-Oxostearoyl-[acp] + NADPH + H+ <=> (3R)-3-Hydroxyoctadecanoyl-[acyl-carrier protein] + NADP+ (R07763, EC 1.1.1.100). Catalysed by 3-oxoacyl-[acyl-carrier protein] reductase: SP68_03725, SP68_04100, SP68_05995, SP68_06000, SP68_21645, fabG, SP68_24835.
* (3R)-3-Hydroxyoctadecanoyl-[acyl-carrier protein] => (2E)-Octadecenoyl-[acp]. (3R)-3-Hydroxyoctadecanoyl-[acyl-carrier protein] <=> (2E)-Octadecenoyl-[acp] + H2O (R07764, EC 2.3.1.-, 4.2.1.-). Catalysed by 3-hydroxyacyl-[acyl-carrier-protein] dehydratase: SP68_19435.
* (2E)-Octadecenoyl-[acp] => Octadecanoyl-[acyl-carrier protein]. (2E)-Octadecenoyl-[acp] + NADH + H+ <=> Octadecanoyl-[acyl-carrier protein] + NAD+ (R07765, EC 1.3.1.9). Catalysed by enoyl-[acyl-carrier protein] reductase I: SP68_25450.

Modules complete in this genome:
* beta-Oxidation, acyl-CoA synthesis (M00086)
* Fatty acid biosynthesis, initiation (M00082)
* Fatty acid biosynthesis, elongation (M00083)
* beta-Oxidation (M00087)
